De Novo Triacylglycerol Biosynthesis TG(18:1(9Z)/18:2(9Z,12Z)/20:4(8Z,11Z,14Z,17Z)) (SMP0075158, PW076174)

Organism: Bos taurus
Category: Metabolic

Description:
A triglyceride (TG, triacylglycerol, TAG, or triacylglyceride) is an ester derived from glycerol and three fatty acids. Triglycerides are the main constituents of body fat in humans and other animals, as well as vegetable fat. They are also present in the blood to enable the bidirectional transference of adipose fat and blood glucose from the liver, and are a major component of human skin oils (Wikipedia). De novo biosynthesis of triglycerides is also known as the phosphatidic acid pathway, and it is mainly associated with the liver and adipose tissue. All membrane-localized enzymes are coloured dark green in the image. First, dihydroxyacetone phosphate (or glycerone phosphate) from glycolysis is used by the cytosolic enzyme glycerol-3-phosphate dehydrogenase [NAD(+)] to synthesize sn-glycerol 3-phosphate. Second, the mitochondrial outer membrane enzyme glycerol-3-phosphate acyltransferase esterifies an acyl-group to the sn-1 position of sn-glycerol 3-phosphate to form 1-acyl-sn-glycerol 3-phosphate (lysophosphatidic acid or LPA). The next three steps are localized to the endoplasmic reticulum membrane. The enzyme 1-acyl-sn-glycerol-3-phosphate acyltransferase converts LPA into phosphatidic acid (1,2-diacyl-sn-glycerol 3-phosphate) by esterifying an acyl-group to the sn-2 position of the glycerol backbone. Next, magnesium-dependent phosphatidate phosphatase catalyzes the conversion of phosphatidic acid into diacylglycerol. Last, the enzyme diacylglycerol O-acyltransferase synthesizes triacylglycerol from diacylglycerol and a fatty acyl-CoA.

Steps:
1. NADH + Dihydroxyacetone phosphate + Hydrogen Ion => NAD + Glycerol 3-phosphate; catalyst: Glycerol-3-phosphate dehydrogenase [NAD(+)], cytoplasmic (GPD1)
2. Oleoyl-CoA + Glycerol 3-phosphate => Coenzyme A + LPA(18:1(9Z)/0:0); catalyst: Dihydroxyacetone phosphate acyltransferase (GNPAT)
3. Transport: LPA(18:1(9Z)/0:0) [Mitochondrial Outer Membrane] => LPA(18:1(9Z)/0:0) [Endoplasmic Reticulum Membrane]
4. Linoleoyl-CoA + LPA(18:1(9Z)/0:0) => Coenzyme A + PA(18:1(9Z)/18:2(9Z,12Z)); catalyst: 1-acyl-sn-glycerol-3-phosphate acyltransferase alpha (AGPAT1)
5. Water + PA(18:1(9Z)/18:2(9Z,12Z)) => DG(18:1(9Z)/18:2(9Z,12Z)/0:0) + Phosphate; catalyst: Lipin 1 (LPIN1)
6. DG(18:1(9Z)/18:2(9Z,12Z)/0:0) + Eicosatetraenoyl-CoA => Coenzyme A + TG(18:1(9Z)/18:2(9Z,12Z)/20:4(8Z,11Z,14Z,17Z)); catalyst: Diacylglycerol O-acyltransferase 1 (DGAT1)

Linked pathways:
Glycolysis via Dihydroxyacetone phosphate

Proteins:
Glycerol-3-phosphate dehydrogenase [NAD(+)], cytoplasmic (GPD1, Q5EA88); Dihydroxyacetone phosphate acyltransferase (GNPAT, A4IF87); Lipin 1 (LPIN1, E1BPE8); Diacylglycerol O-acyltransferase 1 (DGAT1, Q8MK44); 1-acyl-sn-glycerol-3-phosphate acyltransferase alpha (AGPAT1, Q95JH2)

Metabolites:
Coenzyme A; DG(18:1(9Z)/18:2(9Z,12Z)/0:0); Dihydroxyacetone phosphate; Eicosatetraenoyl-CoA; Glycerol 3-phosphate; Hydrogen Ion; LPA(18:1(9Z)/0:0); Linoleoyl-CoA; NAD; NADH; Oleoyl-CoA; PA(18:1(9Z)/18:2(9Z,12Z)); Phosphate; TG(18:1(9Z)/18:2(9Z,12Z)/20:4(8Z,11Z,14Z,17Z)); Water